blankName (saracardoso/Metabolic_Models): Omega-6 fatty acid metabolism
Organism: Homo sapiens
39 reactions and 38 genes.

1. MAR02368, EC 1.14.19.3
   H+ + linoleoyl-CoA + NADPH + O2 => gamma-linolenoyl-CoA + 2 H2O + NADP+  (cytosol)
   Genes: FADS2 or FADS1 or FADS3
   KEGG R03814; MetaNetX MNXR108447

2. MAR02371, EC 2.3.1.199
   gamma-linolenoyl-CoA + H+ + malonyl-CoA => 3-oxo-dihomo-gamma-linolenoyl-CoA + CO2 + CoA  (cytosol)
   Genes: ELOVL5 or ELOVL1 or ELOVL4 or ELOVL3 or ELOVL7 or ELOVL6 or ELOVL2
   Evidence: PMID 10970790, 10970790
   MetaNetX MNXR103788

3. MAR02374
   3-oxo-dihomo-gamma-linolenoyl-CoA + H+ + NADPH => 3(S)-hydroxy-dihomo-gamma-linolenoyl-CoA + NADP+  (cytosol)

4. MAR02376
   3(S)-hydroxy-dihomo-gamma-linolenoyl-CoA => H2O + trans-2-cis,cis,cis-8,11,14-eicosatetraenoyl-CoA  (cytosol)

5. MAR02378, EC 1.3.1.93
   H+ + NADPH + trans-2-cis,cis,cis-8,11,14-eicosatetraenoyl-CoA => dihomo-gamma-linolenoyl-CoA + NADP+  (cytosol)
   Genes: TECR or TECRL
   Evidence: PMID 10970790, 10970790
   MetaNetX MNXR103789

6. MAR02380, EC 1.14.19.-
   dihomo-gamma-linolenoyl-CoA + H+ + NADPH + O2 => arachidonyl-CoA + 2 H2O + NADP+  (cytosol)
   Genes: FADS2 or FADS1 or FADS3 Closed in the default model.

7. MAR02383, EC 2.3.1.199
   arachidonyl-CoA + H+ + malonyl-CoA => 3-oxo-docosa-7,10,13,16-all-cis-tetraenoyl-CoA + CO2 + CoA  (cytosol)
   Genes: ELOVL5 or ELOVL1 or ELOVL4 or ELOVL3 or ELOVL7 or ELOVL6 or ELOVL2
   Evidence: PMID 10970790, 10970790
   MetaNetX MNXR103807, MNXR119827

8. MAR02387, EC 1.1.1.330
   3-oxo-docosa-7,10,13,16-all-cis-tetraenoyl-CoA + H+ + NADPH => 3(S)-hydroxy-docosa-7,10,13,16-all-cis-tetraenoyl-CoA + NADP+  (cytosol)
   Genes: HSD17B12
   Evidence: PMID 10970790, 10970790
   MetaNetX MNXR103808

9. MAR02389, EC 4.2.1.134
   3(S)-hydroxy-docosa-7,10,13,16-all-cis-tetraenoyl-CoA => (2E,7Z,10Z,13Z,16Z)-docosapentaenoyl-CoA + H2O  (cytosol)
   Genes: HACD3 or HIGD2A or HACD1 or HACD4 or HACD2
   Evidence: PMID 10970790, 10970790
   MetaNetX MNXR103809

10. MAR02391
   (2E,7Z,10Z,13Z,16Z)-docosapentaenoyl-CoA + H+ + NADPH => (7Z,10Z,13Z,16Z)-docosatetraenoyl-CoA + NADP+  (cytosol)
   Rhea 39332, 39331

11. MAR02393
   (7Z,10Z,13Z,16Z)-docosatetraenoyl-CoA + H+ + NADPH + O2 => (4Z,7Z,10Z,13Z,16Z)-docosapentaenoyl-CoA + 2 H2O + NADP+  (cytosol)

12. MAR02395, EC 2.3.1.199
   (7Z,10Z,13Z,16Z)-docosatetraenoyl-CoA + H+ + malonyl-CoA => 3-oxo-tetracosa-9,12,15,18-all-cis-tetraenoyl-CoA + CO2 + CoA  (cytosol)
   Genes: ELOVL5 or ELOVL1 or ELOVL4 or ELOVL3 or ELOVL7 or ELOVL6 or ELOVL2

13. MAR02397, EC 1.1.1.330
   3-oxo-tetracosa-9,12,15,18-all-cis-tetraenoyl-CoA + H+ + NADPH => 3(S)-hydroxy-tetracosa-12,15,18,21-all-cis-tetraenoyl-CoA + NADP+  (cytosol)
   Genes: HSD17B12
   Evidence: PMID 10970790, 10970790
   MetaNetX MNXR103810

14. MAR02399, EC 4.2.1.134
   3(S)-hydroxy-tetracosa-12,15,18,21-all-cis-tetraenoyl-CoA => 2-trans-9,12,15,18-all-cis-tetracosapentaenoyl-CoA + H2O  (cytosol)
   Genes: HACD3 or HIGD2A or HACD1 or HACD4 or HACD2
   Evidence: PMID 10970790, 10970790
   MetaNetX MNXR103811

15. MAR02401, EC 1.3.1.93
   2-trans-9,12,15,18-all-cis-tetracosapentaenoyl-CoA + H+ + NADPH => (9Z,12Z,15Z,18Z)-tetracosatetraenoyl-CoA + NADP+  (cytosol)
   Genes: TECR or TECRL
   Evidence: PMID 10970790, 10970790
   MetaNetX MNXR103806

16. MAR02403
   (9Z,12Z,15Z,18Z)-tetracosatetraenoyl-CoA + H+ + NADPH + O2 => (6Z,9Z,12Z,15Z,18Z)-tetracosapentaenoyl-CoA + 2 H2O + NADP+  (cytosol) Closed in the default model.

17. MAR02415, EC 2.3.1.199
   dihomo-gamma-linolenoyl-CoA + H+ + malonyl-CoA => 3-oxo-docosa-cis,cis,cis-10,13,16-trienoyl-CoA + CO2 + CoA  (cytosol)
   Genes: ELOVL5 or ELOVL1 or ELOVL4 or ELOVL3 or ELOVL7 or ELOVL6 or ELOVL2
   Evidence: PMID 10970790, 10970790
   MetaNetX MNXR103816

18. MAR02417, EC 1.1.1.330
   3-oxo-docosa-cis,cis,cis-10,13,16-trienoyl-CoA + H+ + NADPH => 3(S)-hydroxy-10,13,16-all-cis-docosatrienoyl-CoA + NADP+  (cytosol)
   Genes: HSD17B12
   Evidence: PMID 10970790, 10970790
   MetaNetX MNXR103817

19. MAR02419, EC 4.2.1.134
   3(S)-hydroxy-10,13,16-all-cis-docosatrienoyl-CoA => H2O + trans,cis,cis,cis-2,10,13,16-docosatetraenoyl-CoA  (cytosol)
   Genes: HACD3 or HIGD2A or HACD1 or HACD4 or HACD2
   Evidence: PMID 10970790, 10970790
   MetaNetX MNXR103818

20. MAR02421, EC 1.3.1.93
   H+ + NADPH + trans,cis,cis,cis-2,10,13,16-docosatetraenoyl-CoA => 10,13,16-docosatrienoyl-CoA + NADP+  (cytosol)
   Genes: TECR or TECRL
   Evidence: PMID 10970790, 10970790
   MetaNetX MNXR103819

21. MAR02408, EC 1.3.3.6
   (6Z,9Z,12Z,15Z,18Z)-tetracosapentaenoyl-CoA + O2 => H2O2 + trans-2-all-cis-6,9,12,15,18-tetracosahexaenoyl-CoA  (peroxisome)
   Genes: ACOX3 or ACOX1
   Evidence: PMID 11734209, 11734209

22. MAR02409, EC 4.2.1.17
   H2O + trans-2-all-cis-6,9,12,15,18-tetracosahexaenoyl-CoA => 3(S)-hydroxy-tetracosa-6,9,12,15,18-all-cis-pentaenoyl-CoA  (peroxisome)
   Genes: HADHA and EHHADH and ECI1 and ECI2
   Evidence: PMID 11734209, 11734209

23. MAR02410, EC 1.1.1.35, 1.1.1.211
   3(S)-hydroxy-tetracosa-6,9,12,15,18-all-cis-pentaenoyl-CoA + NAD+ => 3-oxo-all-cis-6,9,12,15,18-tetracosapentaenoyl-CoA + H+ + NADH  (peroxisome)
   Genes: ACAA1 and EHHADH and HSD17B4
   Evidence: PMID 11734209, 11734209

24. MAR02411, EC 2.3.1.16
   3-oxo-all-cis-6,9,12,15,18-tetracosapentaenoyl-CoA + CoA => (4Z,7Z,10Z,13Z,16Z)-docosapentaenoyl-CoA + acetyl-CoA  (peroxisome)
   Genes: ACAA1 and MYO5B
   Evidence: PMID 11734209, 11734209
   KEGG R07953

25. MAR02423, EC 2.3.1.199
   H+ + linoleoyl-CoA + malonyl-CoA => 3-oxoeicosa-cis,cis-11,14-dienoyl-CoA + CO2 + CoA  (cytosol)
   Genes: ELOVL5 or ELOVL1 or ELOVL4 or ELOVL3 or ELOVL7 or ELOVL6 or ELOVL2
   Evidence: PMID 10970790, 10970790
   MetaNetX MNXR103812

26. MAR02426, EC 1.1.1.330
   3-oxoeicosa-cis,cis-11,14-dienoyl-CoA + H+ + NADPH => (3S)-hydroxy-eicosa-cis,cis-11,14-dienoyl-CoA + NADP+  (cytosol)
   Genes: HSD17B12
   Evidence: PMID 10970790, 10970790
   MetaNetX MNXR103813

27. MAR02428, EC 4.2.1.134
   (3S)-hydroxy-eicosa-cis,cis-11,14-dienoyl-CoA => H2O + trans,cis,cis-2,11,14-eicosatrienoyl-CoA  (cytosol)
   Genes: HACD3 or HIGD2A or HACD1 or HACD4 or HACD2
   Evidence: PMID 10970790, 10970790
   MetaNetX MNXR103814

28. MAR02430, EC 1.3.1.93
   H+ + NADPH + trans,cis,cis-2,11,14-eicosatrienoyl-CoA => (11Z,14Z)-eicosadienoyl-CoA + NADP+  (cytosol)
   Genes: TECR or TECRL
   Evidence: PMID 10970790, 10970790
   MetaNetX MNXR103815

29. MAR02433, EC 2.3.1.199
   (11Z,14Z)-eicosadienoyl-CoA + H+ + malonyl-CoA => 3-oxodocasa-cis,cis-13,16-dienoyl-CoA + CO2 + CoA  (cytosol)
   Genes: ELOVL5 or ELOVL1 or ELOVL4 or ELOVL3 or ELOVL7 or ELOVL6 or ELOVL2
   Evidence: PMID 10970790, 10970790
   MetaNetX MNXR103812

30. MAR02434, EC 1.1.1.330
   3-oxodocasa-cis,cis-13,16-dienoyl-CoA + H+ + NADPH => (3S)-hydroxy-docasa-cis,cis-13,16-dienoyl-CoA + NADP+  (cytosol)
   Genes: HSD17B12
   Evidence: PMID 10970790, 10970790
   MetaNetX MNXR103813

31. MAR02435, EC 4.2.1.134
   (3S)-hydroxy-docasa-cis,cis-13,16-dienoyl-CoA => H2O + trans,cis,cis-2,13,16-docasatrienoyl-CoA  (cytosol)
   Genes: HACD3 or HIGD2A or HACD1 or HACD4 or HACD2
   Evidence: PMID 10970790, 10970790
   MetaNetX MNXR103814

32. MAR02436, EC 1.3.1.93
   H+ + NADPH + trans,cis,cis-2,13,16-docasatrienoyl-CoA => (13Z,16Z)-docosadienoyl-CoA + NADP+  (cytosol)
   Genes: TECR or TECRL
   Evidence: PMID 10970790, 10970790
   MetaNetX MNXR103815

33. MAR03452, EC 1.3.8.7, 1.3.8.8, 1.3.8.9, 1.3.99.-
   FAD + gamma-linolenoyl-CoA => (2E,6Z,9Z,12Z)-octadecatetraenoyl-CoA + FADH2  (mitochondria)
   Genes: ACADVL or ACADL or ACADM or ACAD9
   Evidence: PMID 10407780, 7775433

34. MAR03453, EC 4.2.1.17
   (2E,6Z,9Z,12Z)-octadecatetraenoyl-CoA + H2O => 3(S)-hydroxy-(6Z,9Z,12Z)-octadecatrienoyl-CoA  (mitochondria)
   Genes: HADHA and EHHADH and ECHS1
   Evidence: PMID 10407780, 7775433

35. MAR03454, EC 1.1.1.35, 1.1.1.211
   3(S)-hydroxy-(6Z,9Z,12Z)-octadecatrienoyl-CoA + NAD+ <=> 3-oxo-(6Z,9Z,12Z)-octadecatrienoyl-CoA + H+ + NADH  (mitochondria)
   Genes: HSD17B10 and HADHA and HADH
   Evidence: PMID 10407780, 7775433

36. MAR03455, EC 2.3.1.16, 1.1.1.211
   (4Z,7Z,10Z)-hexadecatrienoyl-CoA + acetyl-CoA <=> 3-oxo-(6Z,9Z,12Z)-octadecatrienoyl-CoA + CoA  (mitochondria)
   Genes: HADHA and HADHB and ACAA2
   Evidence: PMID 10407780, 7775433

37. MAR03456, EC 1.3.8.7, 1.3.8.8, 1.3.8.9, 1.3.99.-
   (4Z,7Z,10Z)-hexadecatrienoyl-CoA + O2 => (2E,4Z,7Z,10Z)-hexadecatetraenoyl-CoA + H2O2  (mitochondria)
   Genes: ACADVL or ACADL or ACADM or ACAD9
   Evidence: PMID 10407780, 7775433

38. MAR03457, EC 1.3.1.34
   (2E,4Z,7Z,10Z)-hexadecatetraenoyl-CoA + H+ + NADPH <=> (3Z,7Z,10Z)-hexadecatrienoyl-CoA + NADP+  (mitochondria)
   Genes: DECR1 or DECR2
   Evidence: PMID 10407780, 7775433

39. MAR03458, EC 5.3.3.8
   (3Z,7Z,10Z)-hexadecatrienoyl-CoA => trans,cis,cis-2,7,10-hexadecatrienoyl-CoA  (mitochondria)
   Genes: ECI1 or ECI2
   Evidence: PMID 10407780, 7775433